Citrate cycle (TCA cycle) in Chlamydia trachomatis L2/434/Bu(f)
Subsystem of Path2Models BMID000000142811, a genome-scale metabolic model of Chlamydia trachomatis L2/434/Bu(f). It holds 9 reactions and 4 genes.
The model assigns no subsystems; reactions are grouped by the KEGG pathway of their KEGG reaction, so a group may be only a fragment of its pathway. Arrows are two-way because the pipeline did not curate directions.

- H(+) + oxalatosuccinate(3-) <=> CO(2) + 2-oxoglutarate in the intracellular. oxalosuccinate carboxy-lyase (2-oxoglutarate-forming) (EC 1.1.1.41, 1.1.1.42, 4.1.1.-), no gene assigned.
- H(+) + H(+) + pyruvate + Thiamine diphosphate <=> CO(2) + 2-Hydroxyethyl-ThPP in the intracellular. pyruvate:thiamin diphosphate acetaldehydetransferase (decarboxylating) (EC 1.2.4.1, 2.2.1.6, 4.1.1.1), encoded by MetaCyc_GJU4_259_MONOMER or MetaCyc_GJU4_260_MONOMER or MetaCyc_GJU4_261_MONOMER.
- H(+) + oxaloacetate + GTP <=> CO(2) + GDP(2-) + phosphoenolpyruvate in the intracellular. GTP:oxaloacetate carboxy-lyase (adding GTP;phosphoenolpyruvate-forming) (EC 4.1.1.32), encoded by MetaCyc_GJU4_751_MONOMER.
- CO(2) + ADP + phosphoenolpyruvate <=> ATP + oxaloacetate in the intracellular. ATP:oxaloacetate carboxy-lyase (transphosphorylating;phosphoenolpyruvate-forming) (EC 4.1.1.49), encoded by MetaCyc_GJU4_751_MONOMER.
- H(+) + NADH(2-) + oxaloacetate <=> NAD(+) + (S)-malate in the intracellular. (S)-malate:NAD+ oxidoreductase (EC 1.1.1.299, 1.1.1.37, 1.1.1.38), no gene assigned.
- H2O + fumarate(2-) <=> (S)-malate in the intracellular. (S)-malate hydro-lyase (fumarate-forming) (EC 4.2.1.2), no gene assigned.
- H2O + acetyl-CoA(4-) + oxaloacetate <=> H(+) + CoA + citrate in the intracellular. acetyl-CoA:oxaloacetate C-acetyltransferase (thioester-hydrolysing) (EC 2.3.3.1, 2.3.3.3, 4.1.3.7), no gene assigned.
- H2O + cis-aconitate(3-) <=> citrate in the intracellular. citrate hydro-lyase (cis-aconitate-forming) (EC 4.2.1.3, 4.2.1.4), no gene assigned.
- H(+) + CO(2) + reduced ferredoxin + acetyl-CoA(4-) <=> CoA + oxidized ferredoxin + pyruvate in the intracellular. pyruvate:ferredoxin 2-oxidoreductase (CoA-acetylating) (EC 1.2.7.-, 1.2.7.1), no gene assigned.

Genes: MetaCyc_GJU4_259_MONOMER, MetaCyc_GJU4_260_MONOMER, MetaCyc_GJU4_261_MONOMER, MetaCyc_GJU4_751_MONOMER